Gut microbiome atlas model msp_0135: Glutathione metabolism
Organism: [Clostridium] clostridioforme 2 (metagenomic species pangenome msp_0135)
8 reactions.
The model file names no subsystems; reactions are grouped by the subsystem or pathway that their identifiers have in BiGG, VMH, KEGG or MetaCyc, so a group may be only a fragment of its pathway.

1. Isocitrate:NADP+ oxidoreductase (decarboxylating), EC 1.1.1.42
   NADP + Isocitrate -> NADPH + CO2 + 2-Oxoglutarate  (cytosol)

2. glutathione hydralase (periplasmic), EC 2.3.2.2, 3.4.11.4
   H2O + GSH <-> L-Glutamate + Cys-Gly  (cytosol)

3. membrane alanyl aminopeptidase, EC 3.4.11.2, 3.4.11.1, 3.4.11.23, 3.4.13.3
   H2O + Cys-Gly <-> Glycine + L-Cysteine  (cytosol)

4. (5-L-Glutamyl)-L-amino-acid 5-glutamyltransferase (cyclizing), EC 2.3.2.4
   gamma-Glutamylcysteine -> L-Cysteine + 5-Oxoproline  (cytosol)

5. (5-L-Glutamyl)-L-amino-acid 5-glutamyltransferase (cyclizing), EC 2.3.2.4
   (5-L-Glutamyl)-L-amino acid -> 5-Oxoproline + L-Amino acid  (cytosol)

6. S-adenosylmethioninamine:cadaverine 3-aminopropyltransferase, EC 2.5.1.16
   S-Adenosylmethioninamine + Cadaverine -> H+ + 5-Methylthioadenosine + Aminopropylcadaverine  (cytosol)

7. 2'-deoxyribonucleoside-diphosphate:tryparedoxin-disulfide, EC 1.17.4.1
   H2O + 2'-Deoxyribonucleoside diphosphate + Tryparedoxin disulfide -> 2 H+ + Ribonucleoside diphosphate + Tryparedoxin  (cytosol)

8. 2'-deoxyribonucleoside-diphosphate:trypanothione-disulfide, EC 1.17.4.1
   TSH + Ribonucleoside diphosphate -> H2O + TSST + 2'-Deoxyribonucleoside diphosphate  (cytosol)